# De Novo Triacylglycerol Biosynthesis TG(20:3(8Z,11Z,14Z)/20:3(8Z,11Z,14Z)/22:5(7Z,10Z,13Z,16Z,19Z)) (SMP0035129, PW036031)

Organism: Homo sapiens
Category: Metabolic

## Summary
A triglyceride (TG, triacylglycerol, TAG, or triacylglyceride) is an ester derived from glycerol and three fatty acids. Triglycerides are the main constituents of body fat in humans and other animals, as well as vegetable fat. They are also present in the blood to enable the bidirectional transference of adipose fat and blood glucose from the liver, and are a major component of human skin oils. (Wikipedia) De novo biosynthesis of triglycerides is also known as the phosphatidic acid pathway, and it is mainly associated with the liver and adipose tissue. All membrane-localized enzymes are coloured dark green in the image. First, dihydroxyacetone phosphate (or glycerone phosphate) from glycolysis is used by the cytosolic enzyme glycerol-3-phosphate dehydrogenase [NAD(+)] to synthesize sn-glycerol 3-phosphate. Second, the mitochondrial outer membrane enzyme glycerol-3-phosphate acyltransferase esterifies an acyl-group to the sn-1 position of sn-glycerol 3-phosphate to form 1-acyl-sn-glycerol 3-phosphate (lysophosphatidic acid or LPA). The next three steps are localized to the endoplasmic reticulum membrane. The enzyme 1-acyl-sn-glycerol-3-phosphate acyltransferase converts LPA into phosphatidic acid (1,2-diacyl-sn-glycerol 3-phosphate) by esterifying an acyl-group to the sn-2 position of the glycerol backbone. Next, magnesium-dependent phosphatidate phosphatase catalyzes the conversion of phosphatidic acid into diacylglycerol. Last, the enzyme diacylglycerol O-acyltransferase synthesizes triacylglycerol from diacylglycerol and a fatty acyl-CoA.

## Proteins
Glycerol-3-phosphate acyltransferase 1, mitochondrial (GPAM, Q9HCL2); Glycerol-3-phosphate dehydrogenase [NAD(+)], cytoplasmic (GPD1, P21695); 1-acyl-sn-glycerol-3-phosphate acyltransferase alpha (AGPAT1, Q99943); Diacylglycerol O-acyltransferase 1 (DGAT1, O75907); Phosphatidate phosphatase LPIN1 (LPIN1, Q14693)

## Metabolites
Clupanodonoyl-CoA; Coenzyme A; DG(20:3(8Z,11Z,14Z)/20:3(8Z,11Z,14Z)/0:0); Dihomo-gamma-Linolenoyl-CoA; Dihydroxyacetone phosphate; Glycerol 3-phosphate; Hydrogen Ion; LPA(20:3(8Z,11Z,14Z)/0:0); NAD; NADH; PA(20:3(8Z,11Z,14Z)/20:3(8Z,11Z,14Z)); Phosphate; TG(20:3(8Z,11Z,14Z)/20:3(8Z,11Z,14Z)/22:5(7Z,10Z,13Z,16Z,19Z)); Water

## Reactions and transport
1. NADH + Dihydroxyacetone phosphate + Hydrogen Ion => NAD + Glycerol 3-phosphate; catalyst: Glycerol-3-phosphate dehydrogenase [NAD(+)], cytoplasmic (GPD1)
2. Dihomo-gamma-Linolenoyl-CoA + Glycerol 3-phosphate => Coenzyme A + LPA(20:3(8Z,11Z,14Z)/0:0); catalyst: Glycerol-3-phosphate acyltransferase 1, mitochondrial (GPAM)
3. Dihomo-gamma-Linolenoyl-CoA + LPA(20:3(8Z,11Z,14Z)/0:0) => Coenzyme A + PA(20:3(8Z,11Z,14Z)/20:3(8Z,11Z,14Z)); catalyst: 1-acyl-sn-glycerol-3-phosphate acyltransferase alpha (AGPAT1)
4. Water + PA(20:3(8Z,11Z,14Z)/20:3(8Z,11Z,14Z)) => DG(20:3(8Z,11Z,14Z)/20:3(8Z,11Z,14Z)/0:0) + Phosphate; catalyst: Phosphatidate phosphatase LPIN1 (LPIN1)
5. Clupanodonoyl-CoA + DG(20:3(8Z,11Z,14Z)/20:3(8Z,11Z,14Z)/0:0) => Coenzyme A + TG(20:3(8Z,11Z,14Z)/20:3(8Z,11Z,14Z)/22:5(7Z,10Z,13Z,16Z,19Z)); catalyst: Diacylglycerol O-acyltransferase 1 (DGAT1)

## Linked pathways
Glycolysis via Dihydroxyacetone phosphate

## References
PMID 18238778, PMID 21873652, PMID 16214399, PMID 8944226, PMID 24549054, PMID 7772607, PMID 14702039, PMID 17974005